One subsystem of Megasphaera genomosp type 2 (ModelSEED/AGORA2_models), a genome-scale metabolic model of an organism or community that the file does not name: 3 reactions and 5 genes.
The model file names no subsystems; reactions are grouped by the subsystem or pathway that their identifiers have in BiGG, VMH, KEGG or MetaCyc, so a group may be only a fragment of its pathway.

- L-cysteinylglycine + H2O => L-cysteine + Glycine in the cytoplasm. Alanyl Aminopeptidase (Cys-Gly) (EC 3.4.11.1, 3.4.11.2, 3.4.11.23, 3.4.13.-, 3.4.13.18), encoded by CAL30_RS05580 or CAL30_RS01735 or CAL30_RS07165 or CAL30_RS06490. Rhea 28786; KEGG R00899; MetaNetX MNXR95828.
- H2O + adenosine 3,5-bismonophosphate(4-) => AMP + phosphate in the cytoplasm. 3, 5-Bisphosphate Nucleotidase (EC 3.1.3.7, 3.1.3.97), no gene assigned. Rhea 10043; KEGG R00188; MetaNetX MNXR96321.
- O-Acetyl-L-serine + Hydrogen sulfide => Acetate + L-cysteine + H+ in the cytoplasm. cysteine synthase (EC 2.5.1.47), encoded by CAL30_RS03270. MetaNetX MNXR30965.

Subsystem: Cysteine Metabolism